De Novo Triacylglycerol Biosynthesis TG(18:3(6Z,9Z,12Z)/20:1(11Z)/22:1(13Z)) (SMP0090966, PW091986)

Organism: Rattus norvegicus
Category: Metabolic

Summary:
A triglyceride (TG, triacylglycerol, TAG, or triacylglyceride) is an ester derived from glycerol and three fatty acids. Triglycerides are the main constituents of body fat in humans and other animals, as well as vegetable fat. They are also present in the blood to enable the bidirectional transference of adipose fat and blood glucose from the liver, and are a major component of human skin oils (Wikipedia). De novo biosynthesis of triglycerides is also known as the phosphatidic acid pathway, and it is mainly associated with the liver and adipose tissue. All membrane-localized enzymes are coloured dark green in the image. First, dihydroxyacetone phosphate (or glycerone phosphate) from glycolysis is used by the cytosolic enzyme glycerol-3-phosphate dehydrogenase [NAD(+)] to synthesize sn-glycerol 3-phosphate. Second, the mitochondrial outer membrane enzyme glycerol-3-phosphate acyltransferase esterifies an acyl-group to the sn-1 position of sn-glycerol 3-phosphate to form 1-acyl-sn-glycerol 3-phosphate (lysophosphatidic acid or LPA). The next three steps are localized to the endoplasmic reticulum membrane. The enzyme 1-acyl-sn-glycerol-3-phosphate acyltransferase converts LPA into phosphatidic acid (1,2-diacyl-sn-glycerol 3-phosphate) by esterifying an acyl-group to the sn-2 position of the glycerol backbone. Next, magnesium-dependent phosphatidate phosphatase catalyzes the conversion of phosphatidic acid into diacylglycerol. Last, the enzyme diacylglycerol O-acyltransferase synthesizes triacylglycerol from diacylglycerol and a fatty acyl-CoA.

Proteins:
Glycerol-3-phosphate dehydrogenase [NAD(+)] (Gpd1l, D3ZAP9); Glycerol-3-phosphate acyltransferase 2, mitochondrial (Gpat2, D3ZI76); 1-acylglycerol-3-phosphate O-acyltransferase 1; Lipin 2; Diacylglycerol O-acyltransferase 1 (Dgat1, Q9ERM3)

Metabolites:
Coenzyme A; DG(18:3(6Z,9Z,12Z)/20:1(11Z)/0:0); Dihydroxyacetone phosphate; Erucoyl-CoA; Glycerol 3-phosphate; Gondoyl-CoA; Hydrogen Ion; LPA(18:3(6Z,9Z,12Z)/0:0); NAD; NADH; PA(18:3(6Z,9Z,12Z)/20:1(11Z)); Phosphate; TG(18:3(6Z,9Z,12Z)/20:1(11Z)/22:1(13Z)); Water; gamma-Linolenoyl-CoA

Reactions:
1. NADH + Dihydroxyacetone phosphate + Hydrogen Ion => NAD + Glycerol 3-phosphate; enzyme: Glycerol-3-phosphate dehydrogenase [NAD(+)], cytoplasmic (Gpd1l)
2. gamma-Linolenoyl-CoA + Glycerol 3-phosphate => Coenzyme A + LPA(18:3(6Z,9Z,12Z)/0:0); enzyme: Glycerol-3-phosphate acyltransferase 2, mitochondrial (Gpat2)
3. Transport: LPA(18:3(6Z,9Z,12Z)/0:0) [Mitochondrial Outer Membrane] => LPA(18:3(6Z,9Z,12Z)/0:0) [Endoplasmic Reticulum Membrane]
4. Gondoyl-CoA + LPA(18:3(6Z,9Z,12Z)/0:0) => Coenzyme A + PA(18:3(6Z,9Z,12Z)/20:1(11Z)); enzyme: 1-acylglycerol-3-phosphate O-acyltransferase 1
5. Water + PA(18:3(6Z,9Z,12Z)/20:1(11Z)) => DG(18:3(6Z,9Z,12Z)/20:1(11Z)/0:0) + Phosphate; enzyme: Lipin 2
6. DG(18:3(6Z,9Z,12Z)/20:1(11Z)/0:0) + Erucoyl-CoA => Coenzyme A + TG(18:3(6Z,9Z,12Z)/20:1(11Z)/22:1(13Z)); enzyme: Diacylglycerol O-acyltransferase (Dgat1)

Linked pathways:
Glycolysis via Dihydroxyacetone phosphate